Biosynthesis of cofactors - Corynebacterium liangguodongii
KEGG pathway clia01240
Organism: Corynebacterium liangguodongii (Prokaryotes > Bacteria > Actinomycetota > Corynebacterium)
Genes are placed on KEGG's reference pathway by orthology. The organism may not use every step.
Class: Pathway map

Heme biosynthesis, bacteria, glutamyl-tRNA => coproporphyrin III => heme (module M00926, complete in this genome)
Step 1: L-Glutamyl-tRNA(Glu) => (S)-4-Amino-5-oxopentanoate. L-Glutamyl-tRNA(Glu) + NADPH + H+ <=> (S)-4-Amino-5-oxopentanoate + tRNA(Glu) + NADP+ (R04109, EC 1.2.1.70). Catalysed by glutamyl-tRNA reductase: C3E79_01295.
Step 2: (S)-4-Amino-5-oxopentanoate => 5-Aminolevulinate. 5-Aminolevulinate <=> (S)-4-Amino-5-oxopentanoate (R02272, EC 5.4.3.8). Catalysed by glutamate-1-semialdehyde 2,1-aminomutase: hemL (C3E79_01345).
Step 3: 5-Aminolevulinate => Porphobilinogen. 2 5-Aminolevulinate <=> Porphobilinogen + 2 H2O (R00036, EC 4.2.1.24). Catalysed by porphobilinogen synthase: C3E79_01310.
Step 4: Porphobilinogen => Hydroxymethylbilane. 4 Porphobilinogen + H2O <=> Hydroxymethylbilane + 4 Ammonia (R00084, EC 2.5.1.61). Catalysed by hydroxymethylbilane synthase: C3E79_01300.
Step 5: Hydroxymethylbilane => Uroporphyrinogen III. Hydroxymethylbilane <=> Uroporphyrinogen III + H2O (R03165, EC 4.2.1.75). Catalysed by uroporphyrinogen III methyltransferase / synthase: C3E79_01305.
Step 6: Uroporphyrinogen III => Coproporphyrinogen III. Uroporphyrinogen III <=> Coproporphyrinogen III + 4 CO2 (R03197, EC 4.1.1.37). Catalysed by uroporphyrinogen decarboxylase: C3E79_01330.
Step 7: Coproporphyrinogen III => Coproporphyrin III. Coproporphyrinogen III + 3 Oxygen <=> Coproporphyrin III + 3 Hydrogen peroxide (R04178, EC 1.3.3.15). Catalysed by protoporphyrinogen/coproporphyrinogen III oxidase: C3E79_01335.
Step 8: Coproporphyrin III => Fe-coproporphyrin III. Fe-coproporphyrin III + 2 H+ <=> Coproporphyrin III + Fe2+ (R11329, EC 4.99.1.9). Catalysed by protoporphyrin/coproporphyrin ferrochelatase: C3E79_05675.
Step 9: Fe-coproporphyrin III => Heme. Fe-coproporphyrin III + 2 Hydrogen peroxide <=> Heme + 2 CO2 + 4 H2O (R11522, EC 1.3.98.5). Catalysed by hydrogen peroxide-dependent heme synthase: C3E79_06340.

Tetrahydrofolate biosynthesis, GTP => THF (module M00126, complete in this genome)
Step 1: GTP => Formamidopyrimidine nucleoside triphosphate. GTP + H2O <=> Formamidopyrimidine nucleoside triphosphate (R00428, EC 3.5.4.16). Catalysed by GTP cyclohydrolase IA: folE (C3E79_09425).
Step 2: Formamidopyrimidine nucleoside triphosphate => 2,5-Diaminopyrimidine nucleoside triphosphate. Formamidopyrimidine nucleoside triphosphate + H2O <=> 2,5-Diaminopyrimidine nucleoside triphosphate + Formate (R05046, EC 3.5.4.16). Catalysed by GTP cyclohydrolase IA: folE.
Step 3: 2,5-Diaminopyrimidine nucleoside triphosphate <=> 2,5-Diamino-6-(5'-triphosphoryl-3',4'-trihydroxy-2'-oxopentyl)-amino-4-oxopyrimidine (R05048, EC 3.5.4.16). Catalysed by GTP cyclohydrolase IA: folE.
Step 4: 2,5-Diamino-6-(5'-triphosphoryl-3',4'-trihydroxy-2'-oxopentyl)-amino-4-oxopyrimidine => 7,8-Dihydroneopterin 3'-triphosphate. 7,8-Dihydroneopterin 3'-triphosphate + H2O <=> 2,5-Diamino-6-(5'-triphosphoryl-3',4'-trihydroxy-2'-oxopentyl)-amino-4-oxopyrimidine (R04639, EC 3.5.4.16). Catalysed by GTP cyclohydrolase IA: folE.
Step 5: 7,8-Dihydroneopterin 3'-triphosphate => Dihydroneopterin phosphate. Reaction R04638. No gene is listed for this step.
Step 6: Dihydroneopterin phosphate => 7,8-Dihydroneopterin. Reaction R04621. No gene is listed for this step.
  Alternative to steps 5-6: 7,8-Dihydroneopterin 3'-triphosphate => 7,8-Dihydroneopterin. 7,8-Dihydroneopterin 3'-triphosphate + 3 H2O <=> 7,8-Dihydroneopterin + 3 Orthophosphate (R04620, EC 3.1.3.1). Catalysed by alkaline phosphatase D: C3E79_08470.
Step 7: 7,8-Dihydroneopterin => 6-(Hydroxymethyl)-7,8-dihydropterin. 7,8-Dihydroneopterin <=> Glycolaldehyde + 6-(Hydroxymethyl)-7,8-dihydropterin (R03504, EC 4.1.2.25). Catalysed by 7,8-dihydroneopterin aldolase/epimerase/oxygenase: folB (C3E79_09415).
Step 8: 6-(Hydroxymethyl)-7,8-dihydropterin => 6-Hydroxymethyl-7,8-dihydropterin diphosphate. ATP + 6-(Hydroxymethyl)-7,8-dihydropterin <=> AMP + 6-Hydroxymethyl-7,8-dihydropterin diphosphate (R03503, EC 2.7.6.3). Catalysed by 2-amino-4-hydroxy-6-hydroxymethyldihydropteridine diphosphokinase: folK (C3E79_09410).
Step 9: From the product of step 7: 6-(Hydroxymethyl)-7,8-dihydropterin => Dihydropteroate. 6-(Hydroxymethyl)-7,8-dihydropterin + 4-Aminobenzoate <=> Dihydropteroate + H2O (R03066, EC 2.5.1.15). Catalysed by dihydropteroate synthase: folP (C3E79_04230), folP (C3E79_09420).
Step 10: From the product of step 8: 6-Hydroxymethyl-7,8-dihydropterin diphosphate => Dihydropteroate. 6-Hydroxymethyl-7,8-dihydropterin diphosphate + 4-Aminobenzoate <=> Diphosphate + Dihydropteroate (R03067, EC 2.5.1.15). Catalysed by dihydropteroate synthase: folP.
Step 11: Dihydropteroate => Dihydrofolate. ATP + Dihydropteroate + L-Glutamate <=> ADP + Orthophosphate + Dihydrofolate (R02237, EC 6.3.2.12, 6.3.2.17). Catalysed by dihydrofolate synthase / folylpolyglutamate synthase: C3E79_08525.
Step 12: Dihydrofolate <=> Tetrahydrofolate. Tetrahydrofolate + NAD+ <=> Dihydrofolate + NADH + H+ (R00936, EC 1.5.1.3). Catalysed by dihydrofolate reductase: C3E79_03325. Alternatively: Tetrahydrofolate + NADP+ <=> Dihydrofolate + NADPH + H+ (R00939, EC 1.5.1.3). Catalysed by dihydrofolate reductase: C3E79_03325.

Pyrimidine ribonucleotide biosynthesis, UMP => UDP/UTP,CDP/CTP (module M00052, complete in this genome)
Step 1: UMP <=> UDP. ATP + UMP <=> ADP + UDP (R00158, EC 2.7.4.22). Catalysed by uridylate kinase: C3E79_06940.
Step 2: UDP <=> UTP. ATP + UDP <=> ADP + UTP (R00156, EC 2.7.4.6). Catalysed by nucleoside-diphosphate kinase: C3E79_08475.
Step 3: UTP => CTP. ATP + UTP + Ammonia <=> ADP + Orthophosphate + CTP (R00571, EC 6.3.4.2). Catalysed by CTP synthase: C3E79_09880. Alternatively: ATP + UTP + L-Glutamine + H2O <=> ADP + Orthophosphate + CTP + L-Glutamate (R00573, EC 6.3.4.2). Catalysed by CTP synthase: C3E79_09880.
Step 4: CTP <=> CDP. ATP + CDP <=> ADP + CTP (R00570, EC 2.7.4.6). Catalysed by nucleoside-diphosphate kinase: C3E79_08475.

Pantothenate biosynthesis, valine/L-aspartate => pantothenate (module M00119, complete in this genome)
Step 1: L-Valine <=> 3-Methyl-2-oxobutanoic acid. L-Valine + 2-Oxoglutarate <=> 3-Methyl-2-oxobutanoic acid + L-Glutamate (R01214, EC 2.6.1.42). Catalysed by branched-chain amino acid aminotransferase: C3E79_07715.
Step 2: 3-Methyl-2-oxobutanoic acid => 2-Dehydropantoate. 5,10-Methylenetetrahydrofolate + 3-Methyl-2-oxobutanoic acid + H2O <=> Tetrahydrofolate + 2-Dehydropantoate (R01226, EC 2.1.2.11). Catalysed by 3-methyl-2-oxobutanoate hydroxymethyltransferase: panB (C3E79_03305).
Step 3: 2-Dehydropantoate => (R)-Pantoate. (R)-Pantoate + NADP+ <=> 2-Dehydropantoate + NADPH + H+ (R02472, EC 1.1.1.169). Catalysed by 2-dehydropantoate 2-reductase: C3E79_07800.
Step 4: New starting compound: L-Aspartate => beta-Alanine. L-Aspartate <=> beta-Alanine + CO2 (R00489, EC 4.1.1.11). Catalysed by aspartate 1-decarboxylase: C3E79_04815.
Step 5: (R)-Pantoate + beta-Alanine => Pantothenate. ATP + (R)-Pantoate + beta-Alanine <=> AMP + Diphosphate + Pantothenate (R02473, EC 6.3.2.1). Catalysed by pantoate--beta-alanine ligase: C3E79_03300, C3E79_09390.

Coenzyme A biosynthesis, pantothenate => CoA (module M00120, complete in this genome)
Step 1: Pantothenate => D-4'-Phosphopantothenate. ATP + Pantothenate <=> ADP + D-4'-Phosphopantothenate (R03018, EC 2.7.1.33). Catalysed by type I pantothenate kinase: C3E79_03895.
Step 2: D-4'-Phosphopantothenate => (R)-4'-Phosphopantothenoyl-L-cysteine. CTP + D-4'-Phosphopantothenate + L-Cysteine <=> CMP + Diphosphate + (R)-4'-Phosphopantothenoyl-L-cysteine (R04231, EC 6.3.2.5). Catalysed by phosphopantothenoylcysteine decarboxylase / phosphopantothenate---cysteine ligase: coaBC (C3E79_05920).
Step 3: (R)-4'-Phosphopantothenoyl-L-cysteine => Pantetheine 4'-phosphate. (R)-4'-Phosphopantothenoyl-L-cysteine <=> Pantetheine 4'-phosphate + CO2 (R03269, EC 4.1.1.36). Catalysed by phosphopantothenoylcysteine decarboxylase / phosphopantothenate---cysteine ligase: coaBC.
Step 4: Pantetheine 4'-phosphate => Dephospho-CoA. ATP + Pantetheine 4'-phosphate <=> Diphosphate + Dephospho-CoA (R03035, EC 2.7.7.3). Catalysed by pantetheine-phosphate adenylyltransferase: C3E79_04950.
Step 5: Dephospho-CoA => CoA. ATP + Dephospho-CoA <=> ADP + CoA (R00130, EC 2.7.1.24). Catalysed by dephospho-CoA kinase: C3E79_05095.

Biotin biosynthesis, pimeloyl-ACP/CoA => biotin (module M00123, complete in this genome)
Step 1: Pimeloyl-[acyl-carrier protein] => 8-Amino-7-oxononanoate. Pimeloyl-[acyl-carrier protein] + L-Alanine <=> 8-Amino-7-oxononanoate + Acyl-carrier protein + CO2 (R10124, EC 2.3.1.47). Catalysed by 8-amino-7-oxononanoate synthase: C3E79_06650.
Step 2: New starting compound: Pimeloyl-CoA => 8-Amino-7-oxononanoate. Pimeloyl-CoA + L-Alanine <=> 8-Amino-7-oxononanoate + CoA + CO2 (R03210, EC 2.3.1.47). Catalysed by 8-amino-7-oxononanoate synthase: C3E79_06650.
Step 3: 8-Amino-7-oxononanoate => 7,8-Diaminononanoate. S-Adenosyl-L-methionine + 8-Amino-7-oxononanoate <=> S-Adenosyl-4-methylthio-2-oxobutanoate + 7,8-Diaminononanoate (R03231, EC 2.6.1.62). Catalysed by adenosylmethionine---8-amino-7-oxononanoate aminotransferase: C3E79_02175.
Step 4: 7,8-Diaminononanoate => Dethiobiotin. ATP + 7,8-Diaminononanoate + CO2 <=> ADP + Orthophosphate + Dethiobiotin (R03182, EC 6.3.3.3). Catalysed by dethiobiotin synthetase: C3E79_02170.
Step 5: Dethiobiotin => Biotin. Dethiobiotin + Sulfur donor + 2 S-Adenosyl-L-methionine + 2 e- + 2 H+ <=> Biotin + 2 L-Methionine + 2 5'-Deoxyadenosine (R01078, EC 2.8.1.6). Catalysed by biotin synthase: C3E79_00285.

Adenine ribonucleotide biosynthesis, IMP => ADP,ATP (module M00049, complete in this genome)
Step 1: IMP => N6-(1,2-Dicarboxyethyl)-AMP. GTP + IMP + L-Aspartate <=> GDP + Orthophosphate + N6-(1,2-Dicarboxyethyl)-AMP (R01135, EC 6.3.4.4). Catalysed by adenylosuccinate synthase: C3E79_09675.
Step 2: N6-(1,2-Dicarboxyethyl)-AMP => AMP. N6-(1,2-Dicarboxyethyl)-AMP <=> Fumarate + AMP (R01083, EC 4.3.2.2). Catalysed by adenylosuccinate lyase: C3E79_09195.
Step 3: AMP => ADP. ATP + AMP <=> 2 ADP (R00127, EC 2.7.4.3). Catalysed by adenylate kinase: C3E79_01900.
Step 4: ADP => ATP. ATP + NDP <=> ADP + Nucleoside triphosphate (R00331, EC 2.7.4.6). Catalysed by nucleoside-diphosphate kinase: C3E79_08475.

C1-unit interconversion, prokaryotes (module M00140, complete in this genome)
Step 1: Tetrahydrofolate => 5,10-Methylenetetrahydrofolate. 5,10-Methylenetetrahydrofolate + Glycine + H2O <=> Tetrahydrofolate + L-Serine (R00945, EC 2.1.2.1). Catalysed by glycine hydroxymethyltransferase: C3E79_03900.
Step 2: 5,10-Methylenetetrahydrofolate <=> 5,10-Methenyltetrahydrofolate. 5,10-Methylenetetrahydrofolate + NADP+ <=> 5,10-Methenyltetrahydrofolate + NADPH (R01220, EC 1.5.1.5). Catalysed by methylenetetrahydrofolate dehydrogenase (NADP+) / methenyltetrahydrofolate cyclohydrolase: C3E79_02295.
Step 3: 5,10-Methenyltetrahydrofolate <=> 10-Formyltetrahydrofolate. 5,10-Methenyltetrahydrofolate + H2O <=> 10-Formyltetrahydrofolate + H+ (R01655, EC 3.5.4.9). Catalysed by methylenetetrahydrofolate dehydrogenase (NADP+) / methenyltetrahydrofolate cyclohydrolase: C3E79_02295.
Step 4: 10-Formyltetrahydrofolate => Tetrahydrofolate. Tetrahydrofolate + Formate + ATP <=> ADP + Orthophosphate + 10-Formyltetrahydrofolate (R00943, EC 6.3.4.3). Catalysed by formate--tetrahydrofolate ligase: C3E79_05580.

Lipoic acid biosynthesis, plants and bacteria, octanoyl-ACP => dihydrolipoyl-E2/H (module M00881, complete in this genome)
Step 1: Octanoyl-[acp] => [Lipoyl-carrier protein E2]-N6-octanoyl-L-lysine. Octanoyl-[acp] + Lipoyl-carrier protein E2 <=> [Lipoyl-carrier protein E2]-N6-octanoyl-L-lysine + Acyl-carrier protein (R12427, EC 2.3.1.181). Catalysed by lipoyl(octanoyl) transferase: C3E79_07750.
Step 2: [Lipoyl-carrier protein E2]-N6-octanoyl-L-lysine => Enzyme N6-(dihydrolipoyl)lysine. [Lipoyl-carrier protein E2]-N6-octanoyl-L-lysine + [Fe-S] cluster scaffold protein carrying a [4Fe-4S]2+ cluster + 2 S-Adenosyl-L-methionine + 2 Reduced [2Fe-2S] ferredoxin + 8 H+ <=> Enzyme N6-(dihydrolipoyl)lysine + [Fe-S] cluster scaffold protein + 2 Hydrogen sulfide + 4 Fe2+ + 2 L-Methionine + 2 5'-Deoxyadenosine + 2 Oxidized [2Fe-2S] ferredoxin (R12423, EC 2.8.1.8). Catalysed by lipoyl synthase: lipA (C3E79_07755).
Step 3: From the substrate of step 1: Octanoyl-[acp] => [Glycine cleavage system H]-N6-octanoyl-L-lysine. Octanoyl-[acp] + Glycine cleavage system H <=> [Glycine cleavage system H]-N6-octanoyl-L-lysine + Acyl-carrier protein (R12428, EC 2.3.1.181). Catalysed by lipoyl(octanoyl) transferase: C3E79_07750.
Step 4: [Glycine cleavage system H]-N6-octanoyl-L-lysine => Dihydrolipoylprotein. [Glycine cleavage system H]-N6-octanoyl-L-lysine + [Fe-S] cluster scaffold protein carrying a [4Fe-4S]2+ cluster + 2 S-Adenosyl-L-methionine + 2 Reduced [2Fe-2S] ferredoxin + 8 H+ <=> Dihydrolipoylprotein + [Fe-S] cluster scaffold protein + 2 Hydrogen sulfide + 4 Fe2+ + 2 L-Methionine + 2 5'-Deoxyadenosine + 2 Oxidized [2Fe-2S] ferredoxin (R12424, EC 2.8.1.8). Catalysed by lipoyl synthase: lipA.

Heme biosynthesis, plants and bacteria, glutamate => heme (module M00121, partly present)
Step 1: L-Glutamate => L-Glutamyl-tRNA(Glu). tRNA(Glu) + L-Glutamate + ATP <=> L-Glutamyl-tRNA(Glu) + Diphosphate + AMP (R05578, EC 6.1.1.17). Catalysed by glutamyl-tRNA synthetase: C3E79_00655, C3E79_04800.
Step 2: L-Glutamyl-tRNA(Glu) => (S)-4-Amino-5-oxopentanoate. Reaction R04109 (C3E79_01295), as in step 1 of module M00926.
Step 3: (S)-4-Amino-5-oxopentanoate => 5-Aminolevulinate. Reaction R02272 (hemL), as in step 2 of module M00926.
Step 4: 5-Aminolevulinate => Porphobilinogen. Reaction R00036 (C3E79_01310), as in step 3 of module M00926.
Step 5: Porphobilinogen => Hydroxymethylbilane. Reaction R00084 (C3E79_01300), as in step 4 of module M00926.
Step 6: Hydroxymethylbilane => Uroporphyrinogen III. Reaction R03165 (C3E79_01305), as in step 5 of module M00926.
Step 7: Uroporphyrinogen III => Coproporphyrinogen III. Reaction R03197 (C3E79_01330), as in step 6 of module M00926.
Step 8: Coproporphyrinogen III => Protoporphyrinogen IX. Reaction R03220 or R06895. No gene is listed for this step.
Step 9: Protoporphyrinogen IX => Protoporphyrin. Protoporphyrinogen IX + 3 Oxygen <=> Protoporphyrin + 3 Hydrogen peroxide (R03222, EC 1.3.3.4). Catalysed by protoporphyrinogen/coproporphyrinogen III oxidase: C3E79_01335.
Step 10: Protoporphyrin => Heme. Protoporphyrin + Fe2+ <=> Heme + 2 H+ (R00310, EC 4.98.1.1). Catalysed by protoporphyrin/coproporphyrin ferrochelatase: C3E79_05675.

Riboflavin biosynthesis, plants and bacteria, GTP => riboflavin/FMN/FAD (module M00125, partly present)
Step 1: GTP => 2,5-Diamino-6-(5-phospho-D-ribosylamino)pyrimidin-4(3H)-one. GTP + 4 H2O <=> Formate + 2,5-Diamino-6-(5-phospho-D-ribosylamino)pyrimidin-4(3H)-one + 2 Orthophosphate (R00425, EC 3.5.4.25). Catalysed by 3,4-dihydroxy 2-butanone 4-phosphate synthase / GTP cyclohydrolase II: C3E79_05875.
Step 2: 2,5-Diamino-6-(5-phospho-D-ribosylamino)pyrimidin-4(3H)-one => 5-Amino-6-(5'-phosphoribosylamino)uracil. 2,5-Diamino-6-(5-phospho-D-ribosylamino)pyrimidin-4(3H)-one + H2O <=> 5-Amino-6-(5'-phosphoribosylamino)uracil + Ammonia (R03459, EC 3.5.4.26). Catalysed by diaminohydroxyphosphoribosylaminopyrimidine deaminase / 5-amino-6-(5-phosphoribosylamino)uracil reductase: ribD (C3E79_05885).
Step 3: 5-Amino-6-(5'-phosphoribosylamino)uracil => 5-Amino-6-(5'-phospho-D-ribitylamino)uracil. 5-Amino-6-(5'-phospho-D-ribitylamino)uracil + NADP+ <=> 5-Amino-6-(5'-phosphoribosylamino)uracil + NADPH + H+ (R03458, EC 1.1.1.193). Catalysed by diaminohydroxyphosphoribosylaminopyrimidine deaminase / 5-amino-6-(5-phosphoribosylamino)uracil reductase: ribD.
Step 4: 5-Amino-6-(5'-phospho-D-ribitylamino)uracil => 5-Amino-6-(1-D-ribitylamino)uracil. Reaction R07280. No gene is listed for this step.
Step 5: New starting compound: D-Ribulose 5-phosphate => L-3,4-Dihydroxybutan-2-one 4-phosphate. D-Ribulose 5-phosphate <=> L-3,4-Dihydroxybutan-2-one 4-phosphate + Formate (R07281, EC 4.1.99.12). Catalysed by 3,4-dihydroxy 2-butanone 4-phosphate synthase / GTP cyclohydrolase II: C3E79_05875.
Step 6: 5-Amino-6-(1-D-ribitylamino)uracil + L-3,4-Dihydroxybutan-2-one 4-phosphate => 6,7-Dimethyl-8-(D-ribityl)lumazine. 5-Amino-6-(1-D-ribitylamino)uracil + L-3,4-Dihydroxybutan-2-one 4-phosphate <=> 6,7-Dimethyl-8-(D-ribityl)lumazine + 2 H2O + Orthophosphate (R04457, EC 2.5.1.78). Catalysed by 6,7-dimethyl-8-ribityllumazine synthase: C3E79_05870.
Step 7: 6,7-Dimethyl-8-(D-ribityl)lumazine => Riboflavin. 2 6,7-Dimethyl-8-(D-ribityl)lumazine <=> Riboflavin + 5-Amino-6-(1-D-ribitylamino)uracil (R00066, EC 2.5.1.9). Catalysed by riboflavin synthase: C3E79_05880.
Step 8: Riboflavin => FMN. ATP + Riboflavin <=> ADP + FMN (R00549, EC 2.7.1.26). Catalysed by riboflavin kinase / FMN adenylyltransferase: C3E79_06765.
Step 9: FMN => FAD. ATP + FMN <=> Diphosphate + FAD (R00161, EC 2.7.7.2). Catalysed by riboflavin kinase / FMN adenylyltransferase: C3E79_06765.

Menaquinone biosynthesis, chorismate (+ polyprenyl-PP) => menaquinol (module M00116, partly present)
Step 1: Chorismate <=> Isochorismate. Reaction R01717. No gene is listed for this step.
Step 2: Isochorismate => 2-Succinyl-5-enolpyruvyl-6-hydroxy-3-cyclohexene-1-carboxylate. Isochorismate + 2-Oxoglutarate <=> 2-Succinyl-5-enolpyruvyl-6-hydroxy-3-cyclohexene-1-carboxylate + CO2 (R08165, EC 2.2.1.9). Catalysed by 2-succinyl-5-enolpyruvyl-6-hydroxy-3-cyclohexene-1-carboxylate synthase: C3E79_01515.
Step 3: 2-Succinyl-5-enolpyruvyl-6-hydroxy-3-cyclohexene-1-carboxylate => (1R,6R)-6-Hydroxy-2-succinylcyclohexa-2,4-diene-1-carboxylate. Reaction R08166. No gene is listed for this step.
Step 4: (1R,6R)-6-Hydroxy-2-succinylcyclohexa-2,4-diene-1-carboxylate => 2-Succinylbenzoate. 2-Succinylbenzoate + H2O <=> (1R,6R)-6-Hydroxy-2-succinylcyclohexa-2,4-diene-1-carboxylate (R04031, EC 4.2.1.113). Catalysed by o-succinylbenzoate synthase: C3E79_01500.
Step 5: 2-Succinylbenzoate => 2-Succinylbenzoyl-CoA. ATP + 2-Succinylbenzoate + CoA <=> AMP + Diphosphate + 2-Succinylbenzoyl-CoA (R04030, EC 6.2.1.26). Catalysed by o-succinylbenzoate---CoA ligase: C3E79_01470.
Step 6: 2-Succinylbenzoyl-CoA => 1,4-Dihydroxy-2-naphthoyl-CoA. 2-Succinylbenzoyl-CoA <=> 1,4-Dihydroxy-2-naphthoyl-CoA + H2O (R07263, EC 4.1.3.36). Catalysed by naphthoate synthase: C3E79_01480.
Step 7: 1,4-Dihydroxy-2-naphthoyl-CoA => 1,4-Dihydroxy-2-naphthoate. 1,4-Dihydroxy-2-naphthoyl-CoA + H2O <=> 1,4-Dihydroxy-2-naphthoate + CoA (R07262, EC 3.1.2.28). Catalysed by 1,4-dihydroxy-2-naphthoyl-CoA hydrolase: C3E79_05420.
Step 8: 1,4-Dihydroxy-2-naphthoate + all-trans-Polyprenyl diphosphate => Demethylmenaquinol. all-trans-Polyprenyl diphosphate + 1,4-Dihydroxy-2-naphthoate <=> Demethylmenaquinol + Diphosphate + CO2 (R10757, EC 2.5.1.74). Catalysed by 1,4-dihydroxy-2-naphthoate polyprenyltransferase: C3E79_01435.
Step 9: Demethylmenaquinol => Menaquinol. Demethylmenaquinol + S-Adenosyl-L-methionine <=> Menaquinol + S-Adenosyl-L-homocysteine (R09736, EC 2.1.1.163). Catalysed by demethylmenaquinone methyltransferase / 2-methoxy-6-polyprenyl-1,4-benzoquinol methylase: C3E79_01530.

De novo pyrimidine biosynthesis, glutamine (+ PRPP) => UMP (module M00051, partly present)
Step 1: L-Glutamine => Carbamoyl phosphate. 2 ATP + L-Glutamine + HCO3- + H2O <=> 2 ADP + Orthophosphate + L-Glutamate + Carbamoyl phosphate (R00575, EC 6.3.5.5). Catalysed by carbamoyl-phosphate synthase large subunit: carB (C3E79_05945); carbamoyl-phosphate synthase small subunit: C3E79_05950.
Step 2: Carbamoyl phosphate => N-Carbamoyl-L-aspartate. Carbamoyl phosphate + L-Aspartate <=> Orthophosphate + N-Carbamoyl-L-aspartate (R01397, EC 2.1.3.2). Catalysed by aspartate carbamoyltransferase catalytic subunit: C3E79_05960.
Step 3: N-Carbamoyl-L-aspartate => (S)-Dihydroorotate. (S)-Dihydroorotate + H2O <=> N-Carbamoyl-L-aspartate (R01993, EC 3.5.2.3). Catalysed by dihydroorotase: C3E79_05955.
Step 4: (S)-Dihydroorotate => Orotate. (S)-Dihydroorotate + Quinone <=> Orotate + Hydroquinone (R01868, EC 1.3.5.2). Catalysed by dihydroorotate dehydrogenase: C3E79_05630.
Step 5: Orotate + 5-Phospho-alpha-D-ribose 1-diphosphate => Orotidine 5'-phosphate. Orotidine 5'-phosphate + Diphosphate <=> Orotate + 5-Phospho-alpha-D-ribose 1-diphosphate (R01870, EC 2.4.2.10). Catalysed by orotate phosphoribosyltransferase: C3E79_09720.
Step 6: Orotidine 5'-phosphate => UMP. Orotidine 5'-phosphate <=> UMP + CO2 (R00965, EC 4.1.1.23). Catalysed by orotidine-5'-phosphate decarboxylase: pyrF (C3E79_05940).

Thiamine biosynthesis, prokaryotes, AIR (+ DXP/glycine) => TMP/TPP (module M00895, partly present)
Step 1: Sulfur-carrier protein => Adenylyl-[sulfur-carrier protein]. Reaction R07459. No gene is listed for this step.
Step 2: Adenylyl-[sulfur-carrier protein] => Thiocarboxy-[sulfur-carrier protein]. Reaction R07461. No gene is listed for this step.
Step 3: New starting compound: Glycine => Iminoglycine. Glycine + Oxygen <=> Iminoglycine + Hydrogen peroxide (R07463, EC 1.4.3.19). Catalysed by glycine oxidase: thiO (C3E79_03015).
Step 4: 1-Deoxy-D-xylulose 5-phosphate + Iminoglycine + Thiocarboxy-[sulfur-carrier protein] => 2-[(2R,5Z)-2-Carboxy-4-methylthiazol-5(2H)-ylidene]ethyl phosphate. 1-Deoxy-D-xylulose 5-phosphate + Iminoglycine + Thiocarboxy-[sulfur-carrier protein] <=> 2-[(2R,5Z)-2-Carboxy-4-methylthiazol-5(2H)-ylidene]ethyl phosphate + Sulfur-carrier protein + 2 H2O (R10247, EC 2.8.1.10). Catalysed by thiazole synthase: C3E79_03005.
Step 5: 2-[(2R,5Z)-2-Carboxy-4-methylthiazol-5(2H)-ylidene]ethyl phosphate => 2-(2-Carboxy-4-methylthiazol-5-yl)ethyl phosphate. Reaction R09977. No gene is listed for this step.
Step 6: New starting compound: Aminoimidazole ribotide => 4-Amino-2-methyl-5-(phosphooxymethyl)pyrimidine. Aminoimidazole ribotide + S-Adenosyl-L-methionine <=> 4-Amino-2-methyl-5-(phosphooxymethyl)pyrimidine + 5'-Deoxyadenosine + L-Methionine + Formate + CO (R03472, EC 4.1.99.17). Catalysed by phosphomethylpyrimidine synthase: C3E79_03035.
Step 7: 4-Amino-2-methyl-5-(phosphooxymethyl)pyrimidine => 4-Amino-5-hydroxymethyl-2-methylpyrimidine diphosphate. ATP + 4-Amino-2-methyl-5-(phosphooxymethyl)pyrimidine <=> ADP + 4-Amino-5-hydroxymethyl-2-methylpyrimidine diphosphate (R04509, EC 2.7.4.7). Catalysed by hydroxymethylpyrimidine/phosphomethylpyrimidine kinase: thiD (C3E79_01800).
Step 8: 4-Amino-5-hydroxymethyl-2-methylpyrimidine diphosphate + 2-(2-Carboxy-4-methylthiazol-5-yl)ethyl phosphate => Thiamin monophosphate. 4-Amino-5-hydroxymethyl-2-methylpyrimidine diphosphate + 2-(2-Carboxy-4-methylthiazol-5-yl)ethyl phosphate <=> Thiamin monophosphate + Diphosphate + CO2 (R10712, EC 2.5.1.3). Catalysed by thiamine-phosphate pyrophosphorylase: C3E79_03025.
Step 9: Thiamin monophosphate => Thiamin diphosphate. ATP + Thiamin monophosphate <=> ADP + Thiamin diphosphate (R00617, EC 2.7.4.16). Catalysed by thiamine-monophosphate kinase: C3E79_04925.

NAD biosynthesis, aspartate => quinolinate => NAD (module M00115, partly present)
Step 1: L-Aspartate => Iminoaspartate. Reaction R00481 or R07410 or R07407. No gene is listed for this step.
Step 2: Iminoaspartate => Quinolinate. Quinolinate + 2 H2O + Orthophosphate <=> Iminoaspartate + Glycerone phosphate (R04292, EC 2.5.1.72). Catalysed by quinolinate synthase: C3E79_09690.
Step 3: Quinolinate => Nicotinate D-ribonucleotide. Nicotinate D-ribonucleotide + Diphosphate + CO2 <=> Quinolinate + 5-Phospho-alpha-D-ribose 1-diphosphate (R03348, EC 2.4.2.19). Catalysed by nicotinate-nucleotide pyrophosphorylase (carboxylating): C3E79_09695.
Step 4: Nicotinate D-ribonucleotide => Deamino-NAD+. ATP + Nicotinate D-ribonucleotide <=> Diphosphate + Deamino-NAD+ (R03005, EC 2.7.7.18). Catalysed by nicotinate-nucleotide adenylyltransferase: C3E79_08425.
Step 5: Deamino-NAD+ => NAD+. ATP + Deamino-NAD+ + Ammonia <=> AMP + Diphosphate + NAD+ (R00189, EC 6.3.1.5). Catalysed by NAD+ synthase: C3E79_08935.

Further reactions
  Uroporphyrinogen III => Precorrin 2. 2 S-Adenosyl-L-methionine + Uroporphyrinogen III <=> 2 S-Adenosyl-L-homocysteine + Precorrin 2 (R03194, EC 2.1.1.107). Catalysed by uroporphyrin-III C-methyltransferase: cobA (C3E79_06870); uroporphyrinogen III methyltransferase / synthase: C3E79_01305.
  Sirohydrochlorin => Cobalt-sirohydrochlorin. Sirohydrochlorin + Cobalt ion <=> Cobalt-sirohydrochlorin + 2 H+ (R05807, EC 4.99.1.3). Catalysed by sirohydrochlorin cobaltochelatase: C3E79_09845.
  3-Ketoglutaryl-[acp] methyl ester => 3-Hydroxyglutaryl-[acp] methyl ester. 3-Ketoglutaryl-[acp] methyl ester + NADPH + H+ <=> 3-Hydroxyglutaryl-[acp] methyl ester + NADP+ (R10116, EC 1.1.1.100). Catalysed by 3-oxoacyl-[acyl-carrier protein] reductase: C3E79_07775.
  3-Ketopimeloyl-[acp] methyl ester => 3-Hydroxypimeloyl-[acp] methyl ester. 3-Ketopimeloyl-[acp] methyl ester + NADPH + H+ <=> 3-Hydroxypimeloyl-[acp] methyl ester + NADP+ (R10120, EC 1.1.1.100). Catalysed by 3-oxoacyl-[acyl-carrier protein] reductase: C3E79_07775.
  2-Methoxy-6-all-trans-polyprenyl-1,4-benzoquinol => 5-Methoxy-2-methyl-3-(all-trans-polyprenyl)benzene-1,4-diol. S-Adenosyl-L-methionine + 2-Methoxy-6-all-trans-polyprenyl-1,4-benzoquinol <=> S-Adenosyl-L-homocysteine + 5-Methoxy-2-methyl-3-(all-trans-polyprenyl)benzene-1,4-diol (R09737, EC 2.1.1.201). Catalysed by demethylmenaquinone methyltransferase / 2-methoxy-6-polyprenyl-1,4-benzoquinol methylase: C3E79_01530.
  Dimethylbenzimidazole => N1-(5-Phospho-alpha-D-ribosyl)-5,6-dimethylbenzimidazole. Nicotinate D-ribonucleotide + Dimethylbenzimidazole <=> Nicotinate + N1-(5-Phospho-alpha-D-ribosyl)-5,6-dimethylbenzimidazole + H+ (R04148, EC 2.4.2.21). Catalysed by nicotinate-nucleotide--dimethylbenzimidazole phosphoribosyltransferase: C3E79_07710.
  N1-(5-Phospho-alpha-D-ribosyl)-5,6-dimethylbenzimidazole => alpha-Ribazole. N1-(5-Phospho-alpha-D-ribosyl)-5,6-dimethylbenzimidazole + H2O <=> alpha-Ribazole + Orthophosphate (R04594, EC 3.1.3.73). Catalysed by ribonuclease H / adenosylcobalamin/alpha-ribazole phosphatase: C3E79_07895.
  D-Fructose 6-phosphate => D-Mannose 6-phosphate. D-Mannose 6-phosphate <=> D-Fructose 6-phosphate (R00772, EC 5.3.1.8). Catalysed by mannose-6-phosphate isomerase: manA (C3E79_00250).
  D-Mannose 1-phosphate => GDP-mannose. GTP + D-Mannose 1-phosphate <=> Diphosphate + GDP-mannose (R00885, EC 2.7.7.13). Catalysed by mannose-1-phosphate guanylyltransferase: C3E79_02700.
  D-Glucose 1-phosphate => UDP-glucose. UTP + D-Glucose 1-phosphate <=> Diphosphate + UDP-glucose (R00289, EC 2.7.7.9). Catalysed by UTP--glucose-1-phosphate uridylyltransferase: C3E79_03550.
  UDP-glucose => UDP-glucuronate. UDP-glucose + H2O + 2 NAD+ <=> UDP-glucuronate + 2 NADH + 2 H+ (R00286, EC 1.1.1.22). Catalysed by UDPglucose 6-dehydrogenase: C3E79_09975.
  2-Oxo-3-hydroxy-4-phosphobutanoate <=> O-Phospho-4-hydroxy-L-threonine. O-Phospho-4-hydroxy-L-threonine + 2-Oxoglutarate <=> 2-Oxo-3-hydroxy-4-phosphobutanoate + L-Glutamate (R05085, EC 2.6.1.52). Catalysed by phosphoserine aminotransferase: serC (C3E79_03255).
  Pyridoxine phosphate => Pyridoxal phosphate. Pyridoxine phosphate + Oxygen <=> Hydrogen peroxide + Pyridoxal phosphate (R00278, EC 1.4.3.5). Catalysed by pyridoxamine 5'-phosphate oxidase: C3E79_04075.
  GTP => (8S)-3',8-Cyclo-7,8-dihydroguanosine 5'-triphosphate. GTP + S-Adenosyl-L-methionine + Reduced acceptor <=> (8S)-3',8-Cyclo-7,8-dihydroguanosine 5'-triphosphate + 5'-Deoxyadenosine + L-Methionine + Acceptor (R09394, EC 4.1.99.22). Catalysed by GTP 3',8-cyclase: C3E79_05005.
  (8S)-3',8-Cyclo-7,8-dihydroguanosine 5'-triphosphate => Precursor Z. (8S)-3',8-Cyclo-7,8-dihydroguanosine 5'-triphosphate + H2O <=> Precursor Z + Diphosphate (R11372, EC 4.6.1.17). Catalysed by cyclic pyranopterin monophosphate synthase: moaC (C3E79_05040).
  Adenylated molybdopterin => Molybdoenzyme molybdenum cofactor. Adenylated molybdopterin + Molybdate <=> Molybdoenzyme molybdenum cofactor + AMP + H2O (R09735, EC 2.10.1.1). Catalysed by molybdopterin molybdotransferase: C3E79_03555, C3E79_05020, C3E79_05030.
  8-Amino-7-(carboxyamino)nonanoate => Dethiobiotin. 8-Amino-7-(carboxyamino)nonanoate + ATP <=> Dethiobiotin + ADP + Orthophosphate (R12934, EC 6.3.3.3). Catalysed by dethiobiotin synthetase: C3E79_02170.
  D-Ribose 5-phosphate + D-Glyceraldehyde 3-phosphate + L-Glutamine => Pyridoxal phosphate. D-Ribose 5-phosphate + D-Glyceraldehyde 3-phosphate + L-Glutamine <=> Pyridoxal phosphate + L-Glutamate + 3 H2O + Orthophosphate (R10089, EC 4.3.3.6). Catalysed by pyridoxal 5'-phosphate synthase pdxS subunit: C3E79_05550; pyridoxal 5'-phosphate synthase pdxT subunit: C3E79_05545.
  Chorismate => 4-Amino-4-deoxychorismate. Chorismate + L-Glutamine <=> 4-Amino-4-deoxychorismate + L-Glutamate (R01716, EC 2.6.1.85). Catalysed by para-aminobenzoate synthetase: pabB (C3E79_07260).
  4-Amino-4-deoxychorismate => 4-Aminobenzoate. 4-Amino-4-deoxychorismate <=> 4-Aminobenzoate + Pyruvate (R05553, EC 4.1.3.38). Catalysed by 4-amino-4-deoxychorismate lyase: C3E79_09115.
  Heme => Heme O. Heme + H2O + trans,trans-Farnesyl diphosphate <=> Heme O + Diphosphate (R07411, EC 2.5.1.141). Catalysed by heme o synthase: C3E79_05795.
  Heme O => Heme A. Heme O + H2O + 2 Acceptor <=> Heme A + 2 Reduced acceptor (R07412, EC 1.17.99.9). Catalysed by heme a synthase: C3E79_05785.
  GTP => 7,8-Dihydroneopterin 3'-triphosphate. GTP + H2O <=> 7,8-Dihydroneopterin 3'-triphosphate + Formate (R00424, EC 3.5.4.16). Catalysed by GTP cyclohydrolase IA: folE.
  4-Methyl-5-(2-phosphooxyethyl)thiazole + 4-Amino-5-hydroxymethyl-2-methylpyrimidine diphosphate => Thiamin monophosphate. 4-Amino-5-hydroxymethyl-2-methylpyrimidine diphosphate + 4-Methyl-5-(2-phosphooxyethyl)thiazole <=> Diphosphate + Thiamin monophosphate (R03223, EC 2.5.1.3). Catalysed by thiamine-phosphate pyrophosphorylase: C3E79_03025.
  NAD+ => NADP+. ATP + NAD+ <=> ADP + NADP+ (R00104, EC 2.7.1.23). Catalysed by NAD+ kinase: C3E79_05290.
  Dihydrofolate <=> Folate. Dihydrofolate + NAD+ <=> Folate + NADH + H+ (R02235, EC 1.5.1.3). Catalysed by dihydrofolate reductase: C3E79_03325.
  Folate => Tetrahydrofolate. Tetrahydrofolate + 2 NAD+ <=> Folate + 2 NADH + 2 H+ (R00937, EC 1.5.1.3). Catalysed by dihydrofolate reductase: C3E79_03325.
  Tetrahydrofolate <=> THF-L-glutamate. ATP + Tetrahydrofolate + L-Glutamate <=> ADP + Orthophosphate + THF-L-glutamate (R00942, EC 6.3.2.17). Catalysed by dihydrofolate synthase / folylpolyglutamate synthase: C3E79_08525.
  Folate => Tetrahydrofolate. Tetrahydrofolate + 2 NADP+ <=> Folate + 2 NADPH + 2 H+ (R00940, EC 1.5.1.3). Catalysed by dihydrofolate reductase: C3E79_03325.
  Dihydrofolate <=> Folate. Dihydrofolate + NADP+ <=> Folate + NADPH + H+ (R02236, EC 1.5.1.3). Catalysed by dihydrofolate reductase: C3E79_03325.
  4-Amino-5-hydroxymethyl-2-methylpyrimidine => 4-Amino-2-methyl-5-(phosphooxymethyl)pyrimidine. ATP + 4-Amino-5-hydroxymethyl-2-methylpyrimidine <=> ADP + 4-Amino-2-methyl-5-(phosphooxymethyl)pyrimidine (R03471, EC 2.7.1.49). Catalysed by hydroxymethylpyrimidine/phosphomethylpyrimidine kinase: thiD.
  Enzyme N6-(dihydrolipoyl)lysine <=> Enzyme N6-(lipoyl)lysine. Enzyme N6-(dihydrolipoyl)lysine + NAD+ <=> Enzyme N6-(lipoyl)lysine + NADH + H+ (R07618, EC 1.8.1.4). Catalysed by dihydrolipoyl dehydrogenase: lpdA (C3E79_01145).
  Pyridoxal <=> Pyridoxal phosphate. ATP + Pyridoxal <=> ADP + Pyridoxal phosphate (R00174, EC 2.7.1.35). Catalysed by pyridoxine kinase: C3E79_08195.
  L-Methionine => S-Adenosyl-L-methionine. Orthophosphate + Diphosphate + S-Adenosyl-L-methionine <=> ATP + L-Methionine + H2O (R00177, EC 2.5.1.6). Catalysed by S-adenosylmethionine synthetase: C3E79_05915.
  Nicotinamide => Nicotinate. Nicotinamide + H2O <=> Nicotinate + Ammonia (R01268, EC 3.5.1.19). Catalysed by nicotinamidase/pyrazinamidase: C3E79_08795.
  Nicotinate => Nicotinate D-ribonucleotide. Nicotinate D-ribonucleotide + Diphosphate + ADP + Orthophosphate <=> Nicotinate + 5-Phospho-alpha-D-ribose 1-diphosphate + ATP + H2O + H+ (R01724, EC 6.3.4.21). Catalysed by nicotinate phosphoribosyltransferase: C3E79_08880.
  Pyridoxine <=> Pyridoxine phosphate. ATP + Pyridoxine <=> ADP + Pyridoxine phosphate (R01909, EC 2.7.1.35). Catalysed by pyridoxine kinase: C3E79_08195.
  L-Cysteine => [Enzyme]-S-sulfanylcysteine. [Enzyme]-cysteine + L-Cysteine <=> [Enzyme]-S-sulfanylcysteine + L-Alanine (R07460, EC 2.8.1.7). Catalysed by cysteine desulfurase: C3E79_04585.
  7,8-Dihydrobiopterin => Tetrahydrobiopterin. Tetrahydrobiopterin + NADP+ <=> 7,8-Dihydrobiopterin + NADPH + H+ (R11765, EC 1.5.1.3). Catalysed by dihydrofolate reductase: C3E79_03325.
  THF-polyglutamate <=> THF-polyglutamate. ATP + THF-polyglutamate(n) + L-Glutamate <=> ADP + Orthophosphate + THF-polyglutamate(n+1) (R04241, EC 6.3.2.17). Catalysed by dihydrofolate synthase / folylpolyglutamate synthase: C3E79_08525.

Modules complete in this genome
  Tetrahydrofolate biosynthesis, GTP => THF (M00126)
  Adenine ribonucleotide biosynthesis, IMP => ADP,ATP (M00049)
  Pyrimidine ribonucleotide biosynthesis, UMP => UDP/UTP,CDP/CTP (M00052)
  C1-unit interconversion, prokaryotes (M00140)
  Pantothenate biosynthesis, valine/L-aspartate => pantothenate (M00119)
  Coenzyme A biosynthesis, pantothenate => CoA (M00120)
  Biotin biosynthesis, pimeloyl-ACP/CoA => biotin (M00123)
  Lipoic acid biosynthesis, plants and bacteria, octanoyl-ACP => dihydrolipoyl-E2/H (M00881)
  Heme biosynthesis, bacteria, glutamyl-tRNA => coproporphyrin III => heme (M00926)
  Pyridoxal phosphate biosynthesis, R5P + glyceraldehyde-3P + glutamine => pyridoxal-P (M00916)
